One subsystem of Limosilactobacillus reuteri KUB-AC5 GSMM (r-kasidit/synbio-tutorial), a genome-scale metabolic model of Limosilactobacillus reuteri: 7 reactions and 6 genes.

1. phosphoglucosamine mutase, EC 5.4.2.10
   D-Glucosamine 1-phosphate ⇌ D-Glucosamine 6-phosphate  (cytosol)
   Genes: AC5u0009GL000987

2. glucosamine-6-phosphate deaminase, EC 3.5.99.6
   D-Glucosamine 6-phosphate + H2O → D-Fructose 6-phosphate + Ammonium  (cytosol)
   Genes: AC5u0009GL001275

3. acetyl-CoA:D-glucosamine-6-phosphate N-acetyltransferase, EC 2.3.1.4
   Acetyl-CoA + D-Glucosamine 6-phosphate ⇌ Coenzyme A + N-Acetyl-D-glucosamine 6-phosphate  (cytosol)
   Genes: AC5u0009GL000584

4. glucosamine-1-phosphate N-acetyltransferase, EC 2.3.1.157, 2.3.1.4
   Acetyl-CoA + D-Glucosamine 1-phosphate → N-Acetyl-D-glucosamine 1-phosphate + Coenzyme A + H+  (cytosol)
   Genes: AC5u0009GL000584

5. UDP-N-acetylglucosamine diphosphorylase, EC 2.7.7.23
   N-Acetyl-D-glucosamine 1-phosphate + H+ + UTP → Diphosphate + UDP-N-acetyl-D-glucosamine  (cytosol)
   Genes: AC5u0009GL000584

6. UDP-N-acetylglucosamine 2-epimerase, EC 5.1.3.14
   UDP-N-acetyl-D-glucosamine ⇌ UDP-N-acetyl-D-mannosamine  (cytosol)
   Genes: AC5u0009GL000746 or AC5u0009GL001165

7. UDPglucose 4-epimerase, EC 5.1.3.2
   UDP-N-acetyl-D-glucosamine ⇌ UDP-N-acetyl-D-galactosamine  (cytosol)
   Genes: AC5u0009GL000772

Subsystem: Amino sugar and nucleotide sugar metabolism